# Caprolactam degradation - Mycobacterium tuberculosis variant bovis BCG Korea 1168P
KEGG pathway mbk00930
Organism: Mycobacterium tuberculosis variant bovis BCG Korea 1168P (Prokaryotes > Bacteria > Actinomycetota > Mycobacterium)
Genes are placed on KEGG's reference pathway by orthology. The organism may not use every step.
Only part of this genome's gene assignments is listed here.
Class: Metabolism > Xenobiotics biodegradation and metabolism

[Reactions]
5-Carboxy-2-pentenoyl-CoA => (3S)-3-Hydroxyadipyl-CoA. 5-Carboxy-2-pentenoyl-CoA + H2O <=> (3S)-3-Hydroxyadipyl-CoA (R06942, EC 4.2.1.17). Catalysed by enoyl-CoA hydratase: K60_011500, K60_015780, K60_025810, K60_031520; 3-hydroxyacyl-CoA dehydrogenase / enoyl-CoA hydratase / 3-hydroxybutyryl-CoA epimerase: K60_009180.
(3S)-3-Hydroxyadipyl-CoA => 3-Oxoadipyl-CoA. (3S)-3-Hydroxyadipyl-CoA + NAD+ <=> 3-Oxoadipyl-CoA + NADH + H+ (R06941, EC 1.1.1.35). Catalysed by 3-hydroxyacyl-CoA dehydrogenase / enoyl-CoA hydratase / 3-hydroxybutyryl-CoA epimerase: K60_009180.
Cyclohexane => Cyclohexanol. Cyclohexane + Oxygen + NADH + H+ <=> Cyclohexanol + NAD+ + H2O (R06945, EC 1.14.15.3). Catalysed by alkane 1-monooxygenase: K60_033810.
